AGORA2 Bacteroides vulgatus ERR2221267: Fructose and mannose metabolism
Organism: Bacteroides vulgatus ERR2221267
16 reactions and 21 genes.

reaction | equation | compartment | EC | gene rule | PMID
FBA2: D-Fructose 1-Phosphate D-Glyceraldehyde-3-Phosphate-Lyase | D-Fructose 1-phosphate <-> Dihydroxyacetone phosphate + D-Glyceraldehyde | cytosol | 4.1.2.13 | ERR2221267.contigs.RAST.CDS.1362 | -
RMPA: Rhamnulose-1-phosphate aldolase | L-Rhamnulose 1-phosphate <-> Dihydroxyacetone phosphate + (S)-lactaldehyde | cytosol | 4.1.2.19 | ERR2221267.contigs.RAST.CDS.574 | -
FCI: L-fucose isomerase | L-fucose <-> L-fuculose | cytosol | 5.3.1.25 | ERR2221267.contigs.RAST.CDS.4014 | -
HEX4: Hexokinase (D-Mannose:ATP) | ATP + D-Mannose -> ADP + H+ + D-Mannose 6-phosphate | cytosol | 2.7.1.1, 2.7.1.7 | - | -
MAN6PI: Mannose-6-Phosphate Isomerase | D-Mannose 6-phosphate <-> D-Fructose 6-phosphate | cytosol | 5.3.1.8 | ERR2221267.contigs.RAST.CDS.211 | -
PMANM: Phosphomannomutase | D-Mannose 1-phosphate <-> D-Mannose 6-phosphate | cytosol | 5.4.2.8 | ERR2221267.contigs.RAST.CDS.832 | -
MAN1PT: mannose-1-phosphate guanylyltransferase | GTP + H+ + D-Mannose 1-phosphate -> GDP-alpha-D-mannose(2-) + Diphosphate | cytosol | 2.7.7.13 | ERR2221267.contigs.RAST.CDS.650 | -
GMAND: GDP-D-Mannose Dehydratase | GDP-alpha-D-mannose(2-) -> GDP-4-dehydro-6-deoxy-alpha-D-mannose(2-) + H2O | cytosol | 4.2.1.47 | ERR2221267.contigs.RAST.CDS.2523 or ERR2221267.contigs.RAST.CDS.1002 | -
GFUCS: GDP-L-Fucose Synthase | GDP-4-dehydro-6-deoxy-alpha-D-mannose(2-) + H+ + NADPH -> GDP-L-fucose(2-) + NADP+ | cytosol | 1.1.1.271 | ERR2221267.contigs.RAST.CDS.2522 or ERR2221267.contigs.RAST.CDS.1003 | -
MAN1PT2: Mannose-1-Phosphate Guanylyltransferase (GDP) | GDP + H+ + D-Mannose 1-phosphate -> GDP-alpha-D-mannose(2-) + phosphate | cytosol | 2.7.7.22 | ERR2221267.contigs.RAST.CDS.2524 or ERR2221267.contigs.RAST.CDS.1004 | -
MANA4: Alpha-galactosidase (EC 3.2.1.22) | H2O + mannotriose (beta-1,4) <-> D-Galactose + Melibiose | cytosol | 3.2.1.22 | ERR2221267.contigs.RAST.CDS.1727 or ERR2221267.contigs.RAST.CDS.1879 or ERR2221267.contigs.RAST.CDS.309 | -
RMI: L-rhamnose isomerase | L-Rhamnose <-> L-Rhamnulose | cytosol | 5.3.1.14 | ERR2221267.contigs.RAST.CDS.576 | -
RMK: rhamnulokinase | ATP + L-Rhamnulose -> ADP + H+ + L-Rhamnulose 1-phosphate | cytosol | 2.7.1.5 | ERR2221267.contigs.RAST.CDS.577 | -
SBTD_D2: D-Sorbitol Dehydrogenase (D-Fructose Producing) | NAD+ + D-glucitol -> D-Fructose + H+ + NADH | cytosol | 1.1.1.14, 1.1.1.15 | ERR2221267.contigs.RAST.CDS.2391 | -
HEX7: Hexokinase (D-Fructose:ATP) | ATP + D-Fructose -> ADP + D-Fructose 6-phosphate + H+ | cytosol | 2.7.1.1, 2.7.1.4 | ERR2221267.contigs.RAST.CDS.191 or ERR2221267.contigs.RAST.CDS.1368 | -
XYLI2: xylose isomerase | D-glucose <-> D-Fructose | cytosol | 5.3.1.5 | ERR2221267.contigs.RAST.CDS.2530 | -